One subsystem of AGORA2 Escherichia coli KTE178, a genome-scale metabolic model of Escherichia coli KTE178, version 2.01: 4 reactions and 4 genes.

- L-Carnitinyl-CoA <-> crotonobetainyl-CoA + H2O in the cytosol. Carnityl-CoA dehydratse (EC 4.2.1.149), encoded by A137_RS21780.
- 2,3-Dihydroxybenzoate + ATP + H+ -> (2,3-Dihydroxybenzoyl)adenylate + Diphosphate in the cytosol. 2,3-dihydroxybenzoate adenylate synthase (EC 2.7.7.58), encoded by A137_RS19145.
- NADP+ + Protein dithiol <-> H+ + NADPH + Protein disulfide in the cytosol. NADPH protein-disulfide oxidoreductase, encoded by A137_RS23560.
- H2O + Peptide-L-methionine + Oxidized thioredoxin <-> Peptide-L-methionine (R)-S-oxide + Reduced thioredoxin in the cytosol. Peptide-methionine thioredoxin-disulfide S-oxidoreductase, encoded by A137_RS12590.

Genes: A137_RS21780, A137_RS19145, A137_RS23560, A137_RS12590

Subsystem: Others